Cytosolic fatty acid synthesis in Saccharomyces cerevisiae
Subsystem of Lahtvee2016 - Automatically generated model for S. cerevisiae - osmo400_2 (BioModels MODEL1511100013), a genome-scale metabolic model of Saccharomyces cerevisiae. It holds 40 reactions.

1. Acetyl-CoA carboxylase, EC 6.4.1.2
   ATP + acetyl-CoA + CO2 + H2O ⇌ ADP + malonyl-CoA + phosphate  (cytosol)

2. [Acyl-carrier-protein] malonyltransferase, EC 2.3.1.39
   malonyl-CoA + acyl-carrier protein ⇌ CoA + malonyl-[acp]  (cytosol)

3. 3-oxoacyl-[acyl-carrier-protein] synthase, EC 2.3.1.41
   acetyl-[acp] + malonyl-[acp] → CO2 + acetoacetyl-[acp] + acyl-carrier protein  (cytosol)

4. 3-oxoacyl-[acyl-carrier-protein] reductase, EC 1.1.1.100
   NADPH + acetoacetyl-[acp] ⇌ NADP(+) + (R)-3-hydroxybutanoyl-[acp]  (cytosol)

5. 3-hydroxyacyl-[acyl-carrier-protein] dehydrase, EC 4.2.1.61
   (R)-3-hydroxybutanoyl-[acp] → H2O + trans-but-2-enoyl-[acp]  (cytosol)

6. Enoyl-[acyl-carrier-protein] reductase [NADH], EC 1.3.1.9
   NADPH + trans-but-2-enoyl-[acp] ⇌ NADP(+) + butyryl-[acp]  (cytosol)

7. Enoyl-[acyl-carrier-protein] reductase [NADH], EC 1.3.1.9
   NADPH + trans-hex-2-enoyl-[acp] ⇌ NADP(+) + hexanoyl-[acp]  (cytosol)

8. Enoyl-[acyl-carrier-protein] reductase [NADH], EC 1.3.1.9
   NADPH + trans-oct-2-enoyl-[acp] ⇌ NADP(+) + octanoyl-[acp]  (cytosol)

9. Enoyl-[acyl-carrier-protein] reductase [NADH], EC 1.3.1.9
   NADPH + trans-dec-2-enoyl-[acp] ⇌ NADP(+) + decanoyl-[acp]  (cytosol)

10. Enoyl-[acyl-carrier-protein] reductase [NADH], EC 1.3.1.9
   NADPH + trans-dodec-2-enoyl-[acp] ⇌ NADP(+) + dodecanoyl-[acp]  (cytosol)

11. Enoyl-[acyl-carrier-protein] reductase [NADH], EC 1.3.1.9
   NADPH + trans-tetradec-2-enoyl-[acp] ⇌ NADP(+) + tetradecanoyl-[acp]  (cytosol)

12. Enoyl-[acyl-carrier-protein] reductase [NADH], EC 1.3.1.9
   NADPH + trans-octadec-2-enoyl-[acp] ⇌ NADP(+) + stearoyl-[acp]  (cytosol)

13. 3-oxoacyl-[acyl-carrier-protein] reductase, EC 1.1.1.100
   NADPH + 3-oxohexanoyl-[acp] ⇌ NADP(+) + (R)-3-hydroxyhexanoyl-[acp]  (cytosol)

14. 3-hydroxyacyl-[acyl-carrier-protein] dehydrase, EC 4.2.1.61
   (R)-3-hydroxyhexanoyl-[acp] → H2O + trans-hex-2-enoyl-[acp]  (cytosol)

15. 3-oxoacyl-[acyl-carrier-protein] reductase, EC 1.1.1.100
   NADPH + 3-oxooctanoyl-[acp] ⇌ NADP(+) + (R)-3-hydroxyoctanoyl-[acp]  (cytosol)

16. 3-hydroxyacyl-[acyl-carrier-protein] dehydrase, EC 4.2.1.61
   (R)-3-hydroxyoctanoyl-[acp] → H2O + trans-oct-2-enoyl-[acp]  (cytosol)

17. 3-oxoacyl-[acyl-carrier-protein] reductase, EC 1.1.1.100
   NADPH + 3-oxodecanoyl-[acp] ⇌ NADP(+) + (R)-3-hydroxydecanoyl-[acp]  (cytosol)

18. 3-hydroxyacyl-[acyl-carrier-protein] dehydrase, EC 4.2.1.61
   (R)-3-hydroxydecanoyl-[acp] → H2O + trans-dec-2-enoyl-[acp]  (cytosol)

19. 3-oxoacyl-[acyl-carrier-protein] reductase, EC 1.1.1.100
   NADPH + 3-oxododecanoyl-[acp] ⇌ NADP(+) + (R)-3-hydroxydodecanoyl-[acp]  (cytosol)

20. 3-hydroxyacyl-[acyl-carrier-protein] dehydrase, EC 4.2.1.61
   (R)-3-hydroxydodecanoyl-[acp] → H2O + trans-dodec-2-enoyl-[acp]  (cytosol)

21. 3-oxoacyl-[acyl-carrier-protein] reductase, EC 1.1.1.100
   NADPH + 3-oxotetradecanoyl-[acp] ⇌ NADP(+) + (R)-3-hydroxytetradecanoyl-[acp]  (cytosol)

22. 3-hydroxyacyl-[acyl-carrier-protein] dehydrase, EC 4.2.1.61
   (R)-3-hydroxytetradecanoyl-[acp] → H2O + trans-tetradec-2-enoyl-[acp]  (cytosol)

23. 3-oxoacyl-[acyl-carrier-protein] reductase, EC 1.1.1.100
   NADPH + 3-oxostearoyl-[acp] ⇌ NADP(+) + 3-hydroxyoctadecanoyl-[acp]  (cytosol)

24. 3-hydroxyacyl-[acyl-carrier-protein] dehydrase, EC 4.2.1.61
   3-hydroxyoctadecanoyl-[acp] → H2O + trans-octadec-2-enoyl-[acp]  (cytosol)

25. [Acyl-carrier-protein] acetyltransferase, EC 2.3.1.38
   CoA + stearoyl-[acp] ⇌ octadecanoyl-CoA + acyl-carrier protein  (cytosol)

26. [Acyl-carrier-protein] acetyltransferase, EC 2.3.1.38
   CoA + decanoyl-[acp] ⇌ decanoyl-CoA + acyl-carrier protein  (cytosol)

27. [Acyl-carrier-protein] acetyltransferase, EC 2.3.1.38
   CoA + dodecanoyl-[acp] ⇌ lauroyl-CoA + acyl-carrier protein  (cytosol)

28. [Acyl-carrier-protein] acetyltransferase, EC 2.3.1.38
   CoA + tetradecanoyl-[acp] ⇌ myristoyl-CoA + acyl-carrier protein  (cytosol)

29. [Acyl-carrier-protein] acetyltransferase, EC 2.3.1.38
   CoA + hexadecanoyl-[acp] ⇌ palmitoyl-CoA + acyl-carrier protein  (cytosol)

30. [Acyl-carrier-protein] acetyltransferase, EC 2.3.1.38
   acetyl-CoA + acyl-carrier protein ⇌ CoA + acetyl-[acp]  (cytosol)

31. Acyl-[acyl-carrier-protein] hydrolase, EC 3.1.2.14
   H2O + stearoyl-[acp] → stearic acid + acyl-carrier protein  (cytosol)

32. Acyl-[acyl-carrier-protein] hydrolase, EC 3.1.2.14
   H2O + tetradecanoyl-[acp] → myristic acid + acyl-carrier protein  (cytosol)

33. Acyl-[acyl-carrier-protein] hydrolase, EC 3.1.2.14
   H2O + dodecanoyl-[acp] → lauric acid + acyl-carrier protein  (cytosol)

34. 3-oxoacyl-[acyl-carrier-protein] synthase, EC 2.3.1.41
   dodecanoyl-[acp] + malonyl-[acp] → CO2 + 3-oxotetradecanoyl-[acp] + acyl-carrier protein  (cytosol)

35. 3-oxoacyl-[acyl-carrier-protein] synthase, EC 2.3.1.41
   decanoyl-[acp] + malonyl-[acp] → CO2 + 3-oxododecanoyl-[acp] + acyl-carrier protein  (cytosol)

36. 3-oxoacyl-[acyl-carrier-protein] synthase, EC 2.3.1.41
   malonyl-[acp] + octanoyl-[acp] → CO2 + 3-oxodecanoyl-[acp] + acyl-carrier protein  (cytosol)

37. 3-oxoacyl-[acyl-carrier-protein] synthase, EC 2.3.1.41
   malonyl-[acp] + hexanoyl-[acp] → CO2 + 3-oxooctanoyl-[acp] + acyl-carrier protein  (cytosol)

38. 3-oxoacyl-[acyl-carrier-protein] synthase, EC 2.3.1.41
   malonyl-[acp] + butyryl-[acp] → CO2 + 3-oxohexanoyl-[acp] + acyl-carrier protein  (cytosol)

39. 3-oxoacyl-[acyl-carrier-protein] synthase, EC 2.3.1.41
   hexadecanoyl-[acp] + malonyl-[acp] → CO2 + 3-oxostearoyl-[acp] + acyl-carrier protein  (cytosol)

40. Acyl-[acyl-carrier-protein] hydrolase, EC 3.1.2.14
   H2O + hexadecanoyl-[acp] → palmitic acid + acyl-carrier protein  (cytosol)